1232438.0 (lanl/friendlyNets): Pantothenate and CoA biosynthesis
Organism: Clostridiales bacterium VE202-01
7 reactions and 5 genes.
The model file names no subsystems; reactions are grouped by the subsystem or pathway that their identifiers have in BiGG, VMH, KEGG or MetaCyc, so a group may be only a fragment of its pathway.

- apo-ACP + CoA ⇌ Adenosine 3-5-bisphosphate + ACP in the cytosol. CoA:apo-[acyl-carrier-protein] pantetheinephosphotransferase (EC 2.7.8.-, 2.7.8.7), encoded by MCX7951487.1.
- PAN + ATP → 4-phosphopantothenate + ADP + H+ in the cytosol. ATP:pantothenate 4'-phosphotransferase (EC 2.7.1.33), encoded by MCX7950655.1.
- N-Pantothenoylcysteine + ATP → (R)-4'-Phosphopantothenoyl-L-cysteine + ADP + H+ in the cytosol. ATP:pantothenate 4'-phosphotransferase (EC 2.7.1.33), encoded by MCX7950655.1.
- Pantetheine + ATP → ADP + H+ + Phosphopantetheine in the cytosol. ATP:pantothenate 4'-phosphotransferase (EC 2.7.1.33, 2.7.1.34), encoded by MCX7950655.1.
- Phosphopantetheine + ATP → PPi + Dephospho-CoA in the cytosol. ATP:pantetheine-4'-phosphate adenylyltransferase (EC 2.7.7.3), encoded by MCX7951736.1.
- ALCTT + NADPH + H+ ⇌ NADP + 2,3-Dihydroxy-isovalerate in the cytosol. 2,3-Dihydroxy-3-methylbutanoate:NADP+ oxidoreductase (isomerizing) (EC 1.1.1.86), encoded by MCX7951676.1.
- 2,3-Dihydroxy-isovalerate → 3-Methyl-2-oxobutanoate + H2O in the cytosol. 2,3-Dihydroxy-3-methylbutanoate hydro-lyase (EC 4.2.1.9), encoded by MCX7951675.1.